KBase model GCF_001677275.1: Transport, extracellular
Organism: Vibrio breoganii
4 reactions and 3 genes.
The model file names no subsystems; reactions are grouped by the subsystem or pathway that their identifiers have in BiGG, VMH, KEGG or MetaCyc, so a group may be only a fragment of its pathway.

1. Na+/Proline-L symporter
   L-Proline [extracellular space] + Na+ [extracellular space] <-> L-Proline [cytosol] + Na+ [cytosol]
   Genes: A6E01_RS04300

2. L-lactate reversible transport via proton symport
   H+ [extracellular space] + L-Lactate [extracellular space] <-> H+ [cytosol] + L-Lactate [cytosol]
   Genes: A6E01_RS14275

3. phosphate transport in/out via three Na+ symporter, EC 2.A.58.-.-
   Phosphate [extracellular space] + 3 Na+ [extracellular space] <-> Phosphate [cytosol] + 3 Na+ [cytosol]
   Genes: A6E01_RS02635

4. calcium transport in/out via proton antiporter, EC 2.A.19.-.-
   Ca2+ [extracellular space] + H+ [cytosol] -> Ca2+ [cytosol] + H+ [extracellular space]

Genes: A6E01_RS04300, A6E01_RS14275, A6E01_RS02635